Path2Models BMID000000142167: Methane metabolism
Organism: Crinalium epipsammum PCC 9333
22 reactions and 30 genes.
The model assigns no subsystems; reactions are grouped by the KEGG pathway of their KEGG reaction, so a group may be only a fragment of its pathway. Arrows are two-way because the pipeline did not curate directions.

1. D-fructose-1,6-bisphosphate D-glyceraldehyde-3-phosphate-lyase (glycerone-phosphate-forming), EC 4.1.2.13
   D-fructofuranose 1,6-bisphosphate(4-) <-> D-glyceraldehyde 3-phosphate + glycerone phosphate  (intracellular)
   Genes: Cri9333_1042
   KEGG R01068, R01070

2. ATP:D-fructose-6-phosphate 1-phosphotransferase, EC 2.7.1.11
   H(+) + D-fructofuranose 1,6-bisphosphate(4-) + ADP <-> ATP + beta-D-fructofuranose 6-phosphate(2-)  (intracellular)
   Genes: Cri9333_3615 or Cri9333_2109 or Cri9333_3611
   KEGG R00756, R04779

3. D-Fructose-1,6-bisphosphate 1-phosphohydrolase, EC 3.1.3.11
   H2O + D-fructofuranose 1,6-bisphosphate(4-) <-> beta-D-fructofuranose 6-phosphate(2-) + phosphate  (intracellular)
   Genes: Cri9333_2109 or Cri9333_3611 or Cri9333_3615
   KEGG R00762, R04780

4. Acetate:CoA ligase (AMP-forming), EC 6.2.1.1
   diphosphate(3-) + AMP + acetyl-CoA(4-) <-> CoA + acetate + ATP  (intracellular)
   Genes: Cri9333_0095 or Cri9333_1317
   KEGG R00235

5. 3-Phospho-D-glycerate:NAD+ 2-oxidoreductase, EC 1.1.1.95
   H(+) + NADH(2-) + 3-phospho-hydroxypyruvate <-> 3-phospho-D-glycerate + NAD(+)  (intracellular)
   Genes: Cri9333_1821
   KEGG R01513

6. 2-Phospho-D-glycerate 2,3-phosphomutase, EC 5.4.2.1, 5.4.2.4
   3-phospho-D-glycerate <-> 2-phospho-D-glycerate  (intracellular)
   Genes: Cri9333_1003 or Cri9333_2194 or Cri9333_2285
   KEGG R01518

7. 2-phospho-D-glycerate hydro-lyase (phosphoenolpyruvate-forming), EC 4.2.1.11
   H2O + phosphoenolpyruvate <-> 2-phospho-D-glycerate  (intracellular)
   Genes: Cri9333_2053
   KEGG R00658

8. S-(hydroxymethyl)glutathione dehydrogenase, EC 1.-.-.-, 1.1.1.284
   H(+) + NADH(2-) + S-formylglutathionate(1-) <-> S-(hydroxymethyl)glutathione(1-) + NAD(+)  (intracellular)
   Genes: Cri9333_1593
   KEGG R06983

9. methanol:NAD+ oxidoreductase, EC 1.1.1.244
   H(+) + NADH(2-) + formaldehyde <-> methanol + NAD(+)  (intracellular)
   Genes: Cri9333_2178
   KEGG R00605

10. Methanol:oxygen oxidereductase, EC 1.1.3.13
   hydrogen peroxide + formaldehyde <-> methanol + dioxygen  (intracellular)
   Genes: Cri9333_2178
   KEGG R00608

11. methanol:ferricytochrome-c oxidoreductase, EC 1.1.2.7
   2 H(+) + 2 ferrocytochrome c + formaldehyde <-> methanol + 2 ferricytochrome c  (intracellular)
   Genes: Cri9333_2178
   KEGG R01146

12. phosphate:oxaloacetate carboxy-lyase (adding phosphate;phosphoenolpyruvate-forming), EC 4.1.1.31
   H(+) + oxaloacetate + phosphate <-> CO(2) + H2O + phosphoenolpyruvate  (intracellular)
   Genes: Cri9333_0948
   KEGG R00345

13. pyruvate:ferredoxin 2-oxidoreductase (CoA-acetylating), EC 1.2.7.-, 1.2.7.1
   H(+) + CO(2) + reduced ferredoxin + acetyl-CoA(4-) <-> CoA + oxidized ferredoxin + pyruvate  (intracellular)
   Genes: Cri9333_0013 or Cri9333_1415 or Cri9333_3573 or Cri9333_4244
   KEGG R01196

14. ATP:pyruvate,water phosphotransferase, EC 2.7.9.2
   H2O + pyruvate + ATP <-> 2 H(+) + AMP + phosphoenolpyruvate + phosphate  (intracellular)
   Genes: Cri9333_1508 or Cri9333_3749 or Cri9333_1381
   KEGG R00199

15. S-Formylglutathione hydrolase, EC 3.1.2.12
   H2O + S-formylglutathionate(1-) <-> H(+) + formate + glutathione  (intracellular)
   Genes: Cri9333_2163
   KEGG R00527

16. Hydrogen:Coenzyme F420 oxidoreductase, EC 1.12.98.1
   H(+) + reduced coenzyme F420 <-> H(+) + coenzyme gamma-F420-2(4-) + H2  (intracellular)
   Genes: Cri9333_0217
   KEGG R03025

17. Coenzyme B:coenzyme M:methanophenazine oxidoreductase, EC 1.8.98.1
   methanophenazine + coenzyme M + Coenzyme B <-> CoM-S-S-CoB(4-) + dihydromethanophenazine  (intracellular)
   Genes: Cri9333_1769
   KEGG R04540

18. (R)-2-phospho-3-sulfolactate phosphohydrolase, EC 3.1.3.71
   (2R)-2-O-phosphonato-3-sulfonatolactate(4-) + H2O <-> (R)-3-sulfolactate + phosphate  (intracellular)
   Genes: Cri9333_2519
   KEGG R05789

19. 4-hydroxyphenylpyruvate:5-amino-6-(D-ribitylamino)uracil 4-hydroxybenzyltransferase, EC 2.5.1.77
   3 H(+) + NH4(+) + 7,8-didemethyl-8-hydroxy-5-deazariboflavin + oxalate(2-) + 2 5'-deoxyadenosine + 2 L-methionine zwitterion <-> H(+) + 3-(4-hydroxyphenyl)pyruvate + 2 S-adenosyl-L-methionine + H2O + 5-amino-6-(D-ribitylamino)uracil  (intracellular)
   Genes: Cri9333_0183 or Cri9333_1653
   KEGG R09396

20. L-Serine:glyoxylate aminotransferase, EC 2.6.1.45
   L-serine + glyoxylate <-> glycine + 3-hydroxypyruvate  (intracellular)
   Genes: Cri9333_4496 or Cri9333_0135
   KEGG R00588

21. 5,10-Methylenetetrahydrofolate:glycine hydroxymethyltransferase, EC 2.1.2.1
   (6R)-5,10-methylenetetrahydrofolate + H2O + glycine <-> L-serine + (6S)-5,6,7,8-tetrahydrofolate  (intracellular)
   Genes: Cri9333_0135 or Cri9333_1973
   KEGG R00945

22. 5,10-methylenetetrahydromethanopterin:glycine hydroxymethyltransferase, EC 2.1.2.-, 2.1.2.1
   H2O + glycine + 5,10-methylenetetrahydromethanopterin(3-) <-> L-serine + 5,6,7,8-tetrahydromethanopterin(3-)  (intracellular)
   Genes: Cri9333_0135
   KEGG R09099

Genes: Cri9333_1042, Cri9333_2053, Cri9333_1003, Cri9333_2194, Cri9333_2285, Cri9333_3615, Cri9333_2109, Cri9333_3611, Cri9333_0095, Cri9333_1317, Cri9333_4496, Cri9333_0135, Cri9333_1821, Cri9333_1973, Cri9333_0948, Cri9333_1508, Cri9333_3749, Cri9333_1381, Cri9333_2163, Cri9333_1593, Cri9333_0217, Cri9333_1769, Cri9333_2519, Cri9333_0183, Cri9333_1653, Cri9333_2178, Cri9333_0013, Cri9333_1415, Cri9333_3573, Cri9333_4244